# Ubiquinone and other terpenoid-quinone biosynthesis - Lacticaseibacillus paracasei N1115
KEGG pathway lpq00130
Organism: Lacticaseibacillus paracasei N1115 (Prokaryotes > Bacteria > Bacilli > Lacticaseibacillus)
Genes are placed on KEGG's reference pathway by orthology. The organism may not use every step.
Class: Metabolism > Metabolism of cofactors and vitamins

Reactions:
1,4-Dihydroxy-2-naphthoate + all-trans-Polyprenyl diphosphate => Demethylmenaquinol. all-trans-Polyprenyl diphosphate + 1,4-Dihydroxy-2-naphthoate <=> Demethylmenaquinol + Diphosphate + CO2 (R10757, EC 2.5.1.74). Catalysed by 1,4-dihydroxy-2-naphthoate polyprenyltransferase: AF91_11385, AF91_02905.
Phylloquinone => Phylloquinol. Phylloquinone + NADH + H+ <=> Phylloquinol + NAD+ (R03816, EC 1.6.5.2). Catalysed by NAD(P)H dehydrogenase (quinone): AF91_06135.
Menaquinone => Menaquinol. Menaquinone + H+ + NADH <=> Menaquinol + NAD+ (R02964, EC 1.6.5.2). Catalysed by NAD(P)H dehydrogenase (quinone): AF91_06135.
